Cardiolipin Biosynthesis CL(13:0/17:0/i-18:0/i-24:0) (SMP0195400)

Organism: Homo sapiens
Category: Metabolite Pathway / Metabolic

Description:
Cardiolipin (CL) is an important component of the inner mitochondrial membrane where it constitutes about 20% of the total lipid composition. It is essential for the optimal function of numerous enzymes that are involved in mitochondrial energy metabolism (Wikipedia). Cardiolipin biosynthesis occurs mainly in the mitochondria, but there also exists an alternative synthesis route for CDP-diacylglycerol that takes place in the endoplasmic reticulum. This second route may supplement this pathway. All membrane-localized enzymes are coloured dark green in the image. First, dihydroxyacetone phosphate (or glycerone phosphate) from glycolysis is used by the cytosolic enzyme glycerol-3-phosphate dehydrogenase [NAD(+)] to synthesize sn-glycerol 3-phosphate. Second, the mitochondrial outer membrane enzyme glycerol-3-phosphate acyltransferase esterifies an acyl-group to the sn-1 position of sn-glycerol 3-phosphate to form 1-acyl-sn-glycerol 3-phosphate (lysophosphatidic acid or LPA). Third, the enzyme 1-acyl-sn-glycerol-3-phosphate acyltransferase converts LPA into phosphatidic acid (PA or 1,2-diacyl-sn-glycerol 3-phosphate) by esterifying an acyl-group to the sn-2 position of the glycerol backbone. PA is then transferred to the inner mitochondrial membrane to continue cardiolipin synthesis. Fourth, magnesium-dependent phosphatidate cytidylyltransferase catalyzes the conversion of PA into CDP-diacylglycerol. Fifth, CDP-diacylglycerol--glycerol-3-phosphate 3-phosphatidyltransferase synthesizes phosphatidylglycerophosphate (PGP). Sixth, phosphatidylglycerophosphatase and protein-tyrosine phosphatase dephosphorylates PGP to form phosphatidylglycerol (PG). Last, cardiolipin synthase catalyzes the synthesis of cardiolipin by transferring a phosphatidyl group from a second CDP-diacylglycerol to PG. It requires a divalent metal cation cofactor.

Proteins:
Glycerol-3-phosphate dehydrogenase [NAD(+)], cytoplasmic (GPD1, P21695); 1-Acyl-sn-glycerol-3-phosphate acyltransferase epsilon (AGPAT5, Q9NUQ2); Phosphatidate cytidylyltransferase 2 (CDS2, O95674); CDP-diacylglycerol--glycerol-3-phosphate 3-phosphatidyltransferase, mitochondrial (PGS1, Q32NB8); Phosphatidylglycerophosphatase and protein-tyrosine phosphatase 1 (PTPMT1, Q8WUK0); Cardiolipin synthase (CRLS1, Q9UJA2); Glycerol-3-phosphate acyltransferase

Genes in the diagram:
GPAM

Metabolites:
CDP-DG(i-18:0/i-24:0); Coenzyme A; Cytidine monophosphate; Cytidine triphosphate; Dihydroxyacetone phosphate; Glycerol 3-phosphate; Heptadecanoyl-CoA; Hydrogen Ion; NAD; NADH; PG(16:0/16:0); Phosphate; Pyrophosphate; Tridecanoyl-CoA; Water

Reactions among these elements:
1. Dihydroxyacetone phosphate + NADH => Glycerol 3-phosphate + NAD; enzyme: Glycerol-3-phosphate dehydrogenase [NAD(+)], cytoplasmic (GPD1)

References:
PMID 16678169, PMID 21173190, PMID 22409430, PMID 16460752, PMID 24549054, PMID 7772607, PMID 14702039, PMID 17974005